ArabidopsisCoreModel (emilpaulitz/PCM): pseudo reaction
Organism: an organism or community that the file does not name
7 reactions.

1. Magnesium Exchange (t_ExMg)
   Magnesium_cation [cytosol] <=> Magnesium_cation [chloroplast]

2. Convert general glucose to alpha-glucose (glc_a_conv_h)
   D-Glucose => alpha-D-Glucose  (chloroplast)

3. Convert general glucose to beta-glucose (glc_b_conv_h)
   D-Glucose => beta-D-Glucose  (chloroplast)

4. Pool for B6 vitamers (b6Pool)
   Pyridoxamine phosphate + Pyridoxal phosphate + Pyridoxine phosphate + Pyridoxine + Pyridoxal + Pyridoxamine <=> B6 vitamers  (chloroplast)

Boundary reactions, chloroplast, leaves the system: H+; H2O; beta-Ionone.